Geraniol degradation in Salmonella newport (strain SL254)
Subsystem of Path2Models BMID000000140772, a genome-scale metabolic model of Salmonella newport (strain SL254). It holds 4 reactions and 4 genes.
The model assigns no subsystems; reactions are grouped by the KEGG pathway of their KEGG reaction, so a group may be only a fragment of its pathway. Arrows are two-way because the pipeline did not curate directions.

1. 3-methylcrotonyl-CoA:acetyl-CoA C-acyltransferase, EC 2.3.1.16
   CoA + 5-methyl-3-oxo-4-hexenoyl-CoA <=> acetyl-CoA(4-) + 3-methylbut-2-enoyl-CoA  (intracellular)
   Genes: SNSL254_A2578 or SNSL254_A4261
   KEGG R08095

2. 7-methyl-3-oxo-6-octenoyl-CoA:acetyl-CoA C-acyltransferase, EC 2.3.1.-, 2.3.1.16
   CoA + 7-methyl-3-oxooct-6-enoyl-CoA OK <=> acetyl-CoA(4-) + 5-methylhex-4-enoyl-CoA  (intracellular)
   Genes: SNSL254_A2578 or SNSL254_A4261
   KEGG R08091

3. 3-hydroxy-5-methylhex-4-enoyl-CoA:NAD+ oxidoreductase, EC 1.1.1.35
   H(+) + NADH(2-) + 5-methyl-3-oxo-4-hexenoyl-CoA <=> 3-hydroxy-5-methylhex-4-enoyl-CoA + NAD(+)  (intracellular)
   Genes: SNSL254_A2577 or SNSL254_A4262
   KEGG R08094

4. 3-hydroxy-5-methylhex-4-enoyl-CoA hydro-lyase, EC 4.2.1.-, 4.2.1.17
   H2O + (2E)-5-methylhexa-2,4-dienoyl-CoA <=> 3-hydroxy-5-methylhex-4-enoyl-CoA  (intracellular)
   Genes: SNSL254_A2577 or SNSL254_A4262
   KEGG R08093

Genes: SNSL254_A2578, SNSL254_A4261, SNSL254_A2577, SNSL254_A4262